Lysine metabolism in Streptococcus sanguinis SK353
Subsystem of AGORA2 Streptococcus sanguinis SK353, a genome-scale metabolic model of Streptococcus sanguinis SK353, version 2.01. It holds 10 reactions and 11 genes.

1. Lysine biosynthesis AAA pathway 2/AcetylCoA to Lysine
   N2-Acetyl-L-aminoadipyl-delta-phosphate + NADPH → N2-Acetyl-L-aminoadipate semialdehyde + NADP+ + phosphate  (cytosol)
   Genes: HMPREF9388_RS07705 or WP_002897547.1

2. N2-(D-1-carboxylethyl)-L-lysine:NADP+ oxidoreductase (L-lysine-forming)
   H2O + Lysopine + NADP+ ⇌ H+ + L-lysine + NADPH + Pyruvate  (cytosol)
   Genes: HMPREF9388_RS07175 or WP_032914863.1

3. 4-hydroxy-tetrahydrodipicolinate synthase
   L-Aspartate 4-semialdehyde + Pyruvate ⇌ 4-hydroxy-tetrahydrodipicolinate + H2O + H+  (cytosol)
   Genes: 888815.3.1531.peg or 888815.3.668.peg

4. 4-hydroxy-tetrahydrodipicolinate reductase
   4-hydroxy-tetrahydrodipicolinate + H+ + NADH ⇌ H2O + NAD+ + 2,3,4,5-Tetrahydrodipicolinate  (cytosol)
   Genes: 888815.3.762.peg

5. L,L-diaminopimelate aminotransferase (irreversible)
   L-glutamate + H2O + H+ + 2,3,4,5-Tetrahydrodipicolinate → LL-2,6-Diaminoheptanedioate + 2-Oxoglutarate  (cytosol)
   Genes: 888815.3.2003.peg

6. Acetyl-L,L-diaminopimelate aminotransferase, EC 2.6.1.-
   2-Oxoglutarate + N6-Acetyl-LL-2,6-diaminoheptanedioate ⇌ N Acetyl L 2 amino 6 oxopimelate + L-glutamate  (cytosol)
   Genes: 888815.3.2002.peg

7. 2,3,4,5-Tetrahydrodipicolinate conversion to L-2-Amino-6-oxopimelate (spontaneous)
   H2O + H+ + 2,3,4,5-Tetrahydrodipicolinate → L-2-Amino-6-oxopimelate  (cytosol)

8. 2,3,4,5-Tetrahydrodipicolinate:NAD+ oxidoreductase
   NAD+ + 2,3,4,5-Tetrahydrodipicolinate ⇌ 2,3-Dihydrodipicolinate + H+ + NADH  (cytosol)
   Genes: WP_032913358.1

9. dihydrodipicolinate reductase (NADPH), EC 1.3.1.26
   2,3-Dihydrodipicolinate + H+ + NADPH → NADP+ + 2,3,4,5-Tetrahydrodipicolinate  (cytosol)
   Genes: WP_032913358.1

10. N-acetyl-L,L-diaminopimelate deacetylase irreversible
   H2O + N6-Acetyl-LL-2,6-diaminoheptanedioate → LL-2,6-Diaminoheptanedioate + Acetate  (cytosol)
   Genes: HMPREF9388_RS01120

Genes: 888815.3.2003.peg, 888815.3.762.peg, 888815.3.1531.peg, 888815.3.668.peg, HMPREF9388_RS07705, WP_002897547.1, 888815.3.2002.peg, HMPREF9388_RS07175, WP_032914863.1, HMPREF9388_RS01120, WP_032913358.1